One subsystem of halo_keggmodel_40 (Halo-GEM), a genome-scale metabolic model of an organism that the file does not name: 33 reactions and 31 genes.

1. chitobiose N-acetylglucosaminohydrolase, EC 3.2.1.52
   H2O + Chitobiose ⇌ 2 N-Acetyl-D-glucosamine  (system)
   Genes: g3682 or g3047
   Note: Included by getKEGGModelFromOrganism (using HMMs)

2. protein-N(pi)-phosphohistidine:N-acetyl-D-glucosamine 6-phosphotransferase, EC 2.7.1.193
   N-Acetyl-D-glucosamine + Protein N(pi)-phospho-L-histidine → N-Acetyl-D-glucosamine 6-phosphate + Protein histidine  (system)
   Genes: g3045
   Note: Included by getKEGGModelFromOrganism (using HMMs)

3. N-Acetyl-D-glucosamine-6-phosphate amidohydrolase, EC 3.5.1.25
   H2O + N-Acetyl-D-glucosamine 6-phosphate ⇌ Acetate + D-Glucosamine 6-phosphate  (system)
   Genes: g3042
   Note: Included by getKEGGModelFromOrganism (using HMMs)

4. L-glutamine:D-fructose-6-phosphate isomerase (deaminating);, EC 2.6.1.16
   L-Glutamine + D-Fructose 6-phosphate ⇌ L-Glutamate + D-Glucosamine 6-phosphate  (system)
   Genes: g0548
   Note: Included by getKEGGModelFromOrganism (using HMMs)

5. rxn07474, EC 2.6.1.87
   L-Glutamate + UDP-L-Ara4O ⇌ 2-Oxoglutarate + UDP-L-Ara4N  (system)
   Genes: g1348
   Note: Included by getKEGGModelFromOrganism (using HMMs)

6. GDP-4-amino-4,6-dideoxy-alpha-D-mannose:2-oxoglutarate aminotransferase, EC 2.6.1.102
   L-Glutamate + GDP-4-dehydro-6-deoxy-D-mannose → 2-Oxoglutarate + GDP-4-amino-4,6-dideoxy-alpha-D-mannose  (system)
   Genes: g1348
   Note: Included by getKEGGModelFromOrganism (using HMMs)

7. D-Glucosamine 1-phosphate 1,6-phosphomutase;, EC 5.4.2.10
   alpha-D-Glucosamine 1-phosphate ⇌ D-Glucosamine 6-phosphate  (system)
   Genes: g0547
   Note: Included by getKEGGModelFromOrganism (using HMMs)

8. ATP:N-acetyl-D-glucosamine 1-phosphotransferase, EC 2.7.1.162, 2.7.1.-
   ATP + N-Acetyl-D-glucosamine → ADP + N-Acetyl-alpha-D-glucosamine 1-phosphate  (system)
   Genes: g0990
   Note: Included by getKEGGModelFromOrganism (using HMMs)

9. UTP:N-acetyl-alpha-D-glucosamine-1-phosphate uridylyltransferase, EC 2.7.7.23
   UTP + N-Acetyl-alpha-D-glucosamine 1-phosphate ⇌ Diphosphate + UDP-N-acetyl-alpha-D-glucosamine  (system)
   Genes: g1881
   Note: Included by getKEGGModelFromOrganism (using HMMs)

10. UDP-N-acetyl-D-glucosamine 2-epimerase, EC 5.1.3.14
   UDP-N-acetyl-alpha-D-glucosamine ⇌ UDP-N-acetyl-D-mannosamine  (system)
   Genes: g0561
   Note: Included by getKEGGModelFromOrganism (using HMMs)

11. UDP-N-acetyl-alpha-D-mannosamine:NAD+ 6-oxidoreductase, EC 1.1.1.336
   H2O + 2 NAD+ + UDP-N-acetyl-D-mannosamine → 2 NADH + 2 H+ + UDP-N-acetyl-D-mannosaminouronate  (system)
   Genes: g0560
   Note: Included by getKEGGModelFromOrganism (using HMMs)

12. Phosphoenolpyruvate:UDP-N-acetyl-D-glucosamine 1-carboxyvinyl-transferase, EC 2.5.1.7
   UDP-N-acetyl-alpha-D-glucosamine + Phosphoenolpyruvate ⇌ Orthophosphate + UDP-N-acetyl-3-(1-carboxyvinyl)-D-glucosamine  (system)
   Genes: g0383
   Note: Included by getKEGGModelFromOrganism (using HMMs)

13. UDP-N-acetylmuramate:NADP+ oxidoreductase, EC 1.3.1.98
   NAD+ + UDP-N-acetylmuramate ⇌ NADH + H+ + UDP-N-acetyl-3-(1-carboxyvinyl)-D-glucosamine  (system)
   Genes: g0332
   Note: Included by getKEGGModelFromOrganism (using HMMs)

14. UDP-N-acetylmuramate:NADP+ oxidoreductase, EC 1.3.1.98
   NADP+ + UDP-N-acetylmuramate ⇌ NADPH + H+ + UDP-N-acetyl-3-(1-carboxyvinyl)-D-glucosamine  (system)
   Genes: g0332
   Note: Included by getKEGGModelFromOrganism (using HMMs)

15. Acetyl-CoA:D-glucosamine-1-phosphate N-acetyltransferase, EC 2.3.1.157
   Acetyl-CoA + alpha-D-Glucosamine 1-phosphate ⇌ CoA + N-Acetyl-alpha-D-glucosamine 1-phosphate  (system)
   Genes: g1881
   Note: Included by getKEGGModelFromOrganism (using HMMs)

16. UDP-glucose:NAD+ 6-oxidoreductase, EC 1.1.1.22
   H2O + 2 NAD+ + UDP-glucose ⇌ 2 NADH + 2 H+ + UDP-glucuronate  (system)
   Genes: g0546 or g3883
   Note: Included by getKEGGModelFromOrganism (using HMMs)

17. CTP:alpha-D-glucose-1-phosphate cytidylyltransferase, EC 2.7.7.33
   CTP + D-Glucose 1-phosphate ⇌ Diphosphate + CDP-glucose  (system)
   Genes: g1352
   Note: Included by getKEGGModelFromOrganism (using HMMs)

18. CDPglucose 4,6-hydro-lyase, EC 4.2.1.45
   CDP-glucose → H2O + CDP-4-dehydro-6-deoxy-D-glucose  (system)
   Genes: g1351
   Note: Included by getKEGGModelFromOrganism (using HMMs)

19. CDP-4-dehydro-3,6-dideoxy-D-glucose:NAD+ 3-oxydoreductase, EC 1.17.1.1
   NADH + H+ + CDP-4-dehydro-6-deoxy-D-glucose → H2O + NAD+ + CDP-4-dehydro-3,6-dideoxy-D-glucose  (system)
   Genes: g2481 or g3586
   Note: Included by getKEGGModelFromOrganism (using HMMs)

20. CDP-4-dehydro-3,6-dideoxy-D-glucose:NADP+ 3-oxydoreductase, EC 1.17.1.1
   NADPH + H+ + CDP-4-dehydro-6-deoxy-D-glucose → H2O + NADP+ + CDP-4-dehydro-3,6-dideoxy-D-glucose  (system)
   Genes: g2481 or g3586
   Note: Included by getKEGGModelFromOrganism (using HMMs)

21. alpha-D-Glucose 1-phosphate 1,6-phosphomutase, EC 5.4.2.2, 5.4.2.5
   D-Glucose 1-phosphate ⇌ alpha-D-Glucose 6-phosphate  (system)
   Genes: g0542 or g2440
   Note: Included by getKEGGModelFromOrganism (using HMMs)

22. ATP:alpha-D-glucose 6-phosphotransferase, EC 2.7.1.1, 2.7.1.2
   ATP + alpha-D-Glucose ⇌ ADP + alpha-D-Glucose 6-phosphate  (system)
   Genes: g3433
   Note: Included by getKEGGModelFromOrganism (using HMMs)

23. alpha-D-Glucose 6-phosphate ketol-isomerase, EC 5.3.1.9
   alpha-D-Glucose 6-phosphate ⇌ beta-D-Fructose 6-phosphate  (system)
   Genes: g3393 or g0457
   Note: Included by getKEGGModelFromOrganism (using HMMs)

24. D-mannose-6-phosphate aldose-ketose-isomerase, EC 5.3.1.8
   D-Mannose 6-phosphate ⇌ beta-D-Fructose 6-phosphate  (system)
   Genes: g2954
   Note: Included by getKEGGModelFromOrganism (using HMMs)

25. D-mannose 6-phosphate 1,6-phosphomutase, EC 5.4.2.8
   D-Mannose 6-phosphate ⇌ D-Mannose 1-phosphate  (system)
   Genes: g2440
   Note: Included by getKEGGModelFromOrganism (using HMMs)

26. GTP:alpha-D-mannose-1-phosphate guanylyltransferase, EC 2.7.7.13
   GTP + D-Mannose 1-phosphate ⇌ Diphosphate + GDP-mannose  (system)
   Genes: g2954
   Note: Included by getKEGGModelFromOrganism (using HMMs)

27. protein-N(pi)-phosphohistidine:D-glucose 6-phosphotransferase, EC 2.7.1.199
   D-Glucose + Protein N(pi)-phospho-L-histidine → Protein histidine + alpha-D-Glucose 6-phosphate  (system)
   Genes: g3045
   Note: Included by getKEGGModelFromOrganism (using HMMs)

28. ATP:D-fructose 6-phosphotransferase, EC 2.7.1.1, 2.7.1.4
   ATP + beta-D-Fructose → ADP + beta-D-Fructose 6-phosphate  (system)
   Genes: g3431
   Note: Included by getKEGGModelFromOrganism (using HMMs)

29. rxn04703, EC 1.1.1.-
   H2O + 2 NAD+ + UDP-N-acetyl-D-galactosamine → 2 NADH + 2 H+ + UDP-N-acetyl-D-galactosaminuronic acid  (system)
   Genes: g0567
   Note: Included by getKEGGModelFromOrganism (using HMMs)

30. N,N'-diacetylchitobiose:phosphate N-acetyl-D-glucosaminyltransferase, EC 2.4.1.280
   Orthophosphate + Chitobiose → N-Acetyl-D-glucosamine + N-Acetyl-alpha-D-glucosamine 1-phosphate  (system)
   Genes: g0894
   Note: Included by getKEGGModelFromOrganism (using HMMs)

31. N-acetyl-D-muramate 6-phosphate phosphohydrolase, EC 3.1.3.105
   H2O + N-Acetylmuramic acid 6-phosphate → Orthophosphate + N-Acetylmuramate  (system)
   Genes: g3199 or g3885
   Note: Included by getKEGGModelFromOrganism (using HMMs)

32. ATP:N-acetyl-D-muramate 1-phosphotransferase, EC 2.7.1.221
   ATP + N-Acetylmuramate ⇌ ADP + N-Acetylmuramic acid alpha-1-phosphate  (system)
   Genes: g0990
   Note: Included by getKEGGModelFromOrganism (using HMMs)

33. UTP:N-acetyl-alpha-D-muramate-1-phosphate uridylyltransferase, EC 2.7.7.99
   UTP + N-Acetylmuramic acid alpha-1-phosphate ⇌ Diphosphate + UDP-N-acetylmuramate  (system)
   Genes: g0991
   Note: Included by getKEGGModelFromOrganism (using HMMs)

Subsystem: Amino sugar and nucleotide sugar metabolism